Methionine degradation in Homo sapiens
Subsystem of S1SBMLmodel (Benjamin-Reyes-S/MitoCore-curation-workflow), a genome-scale metabolic model of Homo sapiens. It holds 4 reactions and 6 genes.

- H2O + ATP + L-Methionine => Orthophosphate + S-Adenosyl-L-methionine + Diphosphate in the cytosol. METAT ATP + L-Methionine + H2O --> Orthophosphate + Diphosphate + S-Adenosyl-L-methionine (EC 2.5.1.6), encoded by MAT2A. KEGG R00177.
- S-Adenosyl-L-methionine => S-Adenosyl-L-homocysteine in the cytosol. METAT2 MitoCore S-Adenosyl-L-methionine + demethylated methyl donor --> S-Adenosyl-L-homocysteine + methyl donor (EC 2.1.1.-), encoded by N/A.
- H2O + S-Adenosyl-L-homocysteine => Adenosine + Homocysteine in the cytosol. AHC S-Adenosyl-L-homocysteine + H2O --> Adenosine + L-Homocysteine (EC 3.3.1.1), encoded by AHCY or AHCYL1 or AHCYL2. KEGG R00192.
- ATP + Adenosine <=> H + ADP + AMP in the cytosol. ADNK1 ATP + Adenosine --> ADP + AMP (EC 2.7.1.20), encoded by ADK. KEGG R00185.